One subsystem of AGORA2 Escherichia coli 10 0833, a genome-scale metabolic model of Escherichia coli 10 0833, version 2.01: 20 reactions and 26 genes.

1. L-aspartate oxidase, EC 1.4.3.16
   L-aspartate + H2O + O2 -> Hydrogen peroxide + Ammonium + Oxaloacetate  (cytosol)
   Genes: WP_001094279.1 or BD51_RS08975

2. L-aspartate oxidase, EC 1.4.3.16
   L-aspartate + Fumarate -> H+ + Iminoaspartate + Succinate  (cytosol)

3. quinolinate synthase, EC 4.1.99.-
   Dihydroxyacetone phosphate + Iminoaspartate -> 2 H2O + phosphate + quinolinate(2-)  (cytosol)
   Genes: 1005466.3.1024.peg

4. Nicotinate-Nucleotide Diphosphorylase (Carboxylating), EC 2.4.2.19
   2 H+ + 5-Phospho-alpha-D-ribose 1-diphosphate + quinolinate(2-) -> CO2 + Nicotinate D-ribonucleotide + Diphosphate  (cytosol)
   Genes: 1005466.3.309.peg

5. Nicotinate-Nucleotide Adenylyltransferase, EC 2.7.7.1, 2.7.7.18
   ATP + H+ + Nicotinate D-ribonucleotide -> Deamino-NAD+ + Diphosphate  (cytosol)
   Genes: 1005466.3.915.peg

6. NAD synthase (nh3), EC 6.3.1.5, 6.3.5.1
   ATP + Deamino-NAD+ + Ammonium -> AMP + H+ + NAD+ + Diphosphate  (cytosol)
   Genes: 1005466.3.2328.peg

7. NAD Synthase (Glutamine-Hydrolysing), EC 6.3.5.1
   ATP + Deamino-NAD+ + L-glutamine + H2O -> AMP + L-glutamate + H+ + NAD+ + Diphosphate  (cytosol)
   Genes: WP_000970087.1

8. Nicotinate-nucleotide dimethylbenzimidazole phosphoribosyltransferase, EC 2.4.2.21
   5,6-Dimethylbenzimidazole + Nicotinate D-ribonucleotide -> N1-(5-Phospho-alpha-D-ribosyl)-5,6-dimethylbenzimidazole + H+ + Nicotinate  (cytosol)
   Genes: WP_001193830.1 or BD51_RS12655

9. NAPRTase, EC 2.4.2.11
   H+ + Nicotinate + 5-Phospho-alpha-D-ribose 1-diphosphate -> Nicotinate D-ribonucleotide + Diphosphate  (cytosol)
   Genes: WP_001301736.1 or BD51_RS19510

10. Nicotinate D-Ribonucleotide Phosphohydrolase, EC 3.1.3.-, 3.1.3.5
   H2O + Nicotinate D-ribonucleotide -> Nicotinate D-ribonucleoside + phosphate  (cytosol)
   Genes: BD51_RS21975

11. nucleotide phosphatase, EC 2.4.2.1
   H+ + Nicotinate + alpha-D-Ribose 1-phosphate <-> Nicotinate D-ribonucleoside + phosphate  (cytosol)
   Genes: BD51_RS24615 or WP_000224877.1

12. L-aspartate oxidase, EC 1.4.3.16
   L-aspartate + O2 -> Hydrogen peroxide + H+ + Iminoaspartate  (cytosol)
   Genes: 1005466.3.3469.peg

13. NAD Kinase, EC 2.7.1.23
   ATP + NAD+ -> ADP + H+ + NADP+  (cytosol)
   Genes: BD51_RS08810

14. NAD kinase (dTTP), EC 2.7.1.23
   dTTP + NAD+ -> dTDP + H+ + NADP+  (cytosol)
   Genes: BD51_RS08810

15. NADP phosphatase, EC 3.1.3.-, 3.1.3.1, 3.1.3.2
   H2O + NADP+ -> NAD+ + phosphate  (cytosol)
   Genes: WP_001302045.1

16. nicotinamide-nucleotide adenylyltransferase, EC 2.7.7.1, 2.7.7.18
   ATP + H+ + NMN -> NAD+ + Diphosphate  (cytosol)
   Genes: BD51_RS24590 or BD51_RS21270

17. NMN phosphatase, EC 3.1.3.2
   ADP + H+ + NMN -> ATP + N-Ribosylnicotinamide  (cytosol)
   Genes: BD51_RS24590 or BD51_RS24415

18. Purine-Nucleoside Phosphorylase, EC 2.4.2.-, 2.4.2.1
   phosphate + N-Ribosylnicotinamide <-> H+ + Nicotinamide + alpha-D-Ribose 1-phosphate  (cytosol)
   Genes: BD51_RS24615 or WP_000224877.1

19. nicotinamidase, EC 3.5.1.19
   H2O + Nicotinamide -> Nicotinate + Ammonium  (cytosol)
   Genes: BD51_RS14135

20. NAD(P) transhydrogenase (B-specific), EC 1.6.1.1
   NAD+ + NADPH <-> NADH + NADP+  (cytosol)
   Genes: (WP_001120810.1 or BD51_RS01445) or BD51_RS14950 or (BD51_RS14955 or WP_000014036.1)

Subsystem: NAD metabolism